One subsystem of PlantCoreMetabolism v2.0.0 (cropsinsilico/tissue-specific-FBA-models), a genome-scale metabolic model of an organism or community that the file does not name: 4 reactions.

- CPD1F-130 + 2 Reduced_ferredoxins + OXYGEN-MOLECULE + 2 H+ -> H2O + 2 Oxidized_ferredoxins + CPD1F-131 in the plastid. RXN-7978:NIL (EC 1.14.13.90), no gene assigned.
- CPD1F-131 + 2 Reduced_ferredoxins + OXYGEN-MOLECULE + 2 H+ -> CPD1F-133 + H2O + 2 Oxidized_ferredoxins in the plastid. RXN-7979:NIL (EC 1.14.13.90), no gene assigned.
- CPD1F-133 + L-Ascorbate -> CPD1F-131 + H2O + L-DEHYDRO-ASCORBATE in the plastid. RXN-7984:NIL (EC 1.10.99.3), no gene assigned.
- CPD1F-131 + L-Ascorbate -> CPD1F-130 + H2O + L-DEHYDRO-ASCORBATE in the plastid. RXN-7985:NIL (EC 1.10.99.3), no gene assigned.

Subsystem: antheraxanthinandviolaxanthinbiosynthesis